# De Novo Triacylglycerol Biosynthesis TG(20:3(5Z,8Z,11Z)/22:0/22:2(13Z,16Z)) (SMP0067906, PW068916)

Organism: Mus musculus
Category: Metabolic

## Description
A triglyceride (TG, triacylglycerol, TAG, or triacylglyceride) is an ester derived from glycerol and three fatty acids. Triglycerides are the main constituents of body fat in humans and other animals, as well as vegetable fat. They are also present in the blood to enable the bidirectional transference of adipose fat and blood glucose from the liver, and are a major component of human skin oils (Wikipedia). De novo biosynthesis of triglycerides is also known as the phosphatidic acid pathway, and it is mainly associated with the liver and adipose tissue. All membrane-localized enzymes are coloured dark green in the image. First, dihydroxyacetone phosphate (or glycerone phosphate) from glycolysis is used by the cytosolic enzyme glycerol-3-phosphate dehydrogenase [NAD(+)] to synthesize sn-glycerol 3-phosphate. Second, the mitochondrial outer membrane enzyme glycerol-3-phosphate acyltransferase esterifies an acyl-group to the sn-1 position of sn-glycerol 3-phosphate to form 1-acyl-sn-glycerol 3-phosphate (lysophosphatidic acid or LPA). The next three steps are localized to the endoplasmic reticulum membrane. The enzyme 1-acyl-sn-glycerol-3-phosphate acyltransferase converts LPA into phosphatidic acid (1,2-diacyl-sn-glycerol 3-phosphate) by esterifying an acyl-group to the sn-2 position of the glycerol backbone. Next, magnesium-dependent phosphatidate phosphatase catalyzes the conversion of phosphatidic acid into diacylglycerol. Last, the enzyme diacylglycerol O-acyltransferase synthesizes triacylglycerol from diacylglycerol and a fatty acyl-CoA.

## Steps
1. NADH + Dihydroxyacetone phosphate + Hydrogen Ion => NAD + Glycerol 3-phosphate; catalysed by Glycerol-3-phosphate dehydrogenase [NAD(+)], cytoplasmic (Gpd1)
2. Meadoyl-CoA + Glycerol 3-phosphate => Coenzyme A + LPA(20:3(5Z,8Z,11Z)/0:0); catalysed by Glycerol-3-phosphate acyltransferase 1, mitochondrial (Gpam)
3. Transport: LPA(20:3(5Z,8Z,11Z)/0:0) [Mitochondrial Outer Membrane] => LPA(20:3(5Z,8Z,11Z)/0:0) [Endoplasmic Reticulum Membrane]
4. Docosanoyl-CoA + LPA(20:3(5Z,8Z,11Z)/0:0) => Coenzyme A + PA(20:3(5Z,8Z,11Z)/22:0); catalysed by 1-acyl-sn-glycerol-3-phosphate acyltransferase beta (Agpat2)
5. Water + PA(20:3(5Z,8Z,11Z)/22:0) => Phosphate + DG(20:3(5Z,8Z,11Z)/22:0/0:0); catalysed by Phosphatidate phosphatase LPIN1 (Lpin1)
6. Docosadienoyl-CoA + DG(20:3(5Z,8Z,11Z)/22:0/0:0) => Coenzyme A + TG(20:3(5Z,8Z,11Z)/22:0/22:2(13Z,16Z)); catalysed by Diacylglycerol O-acyltransferase 1 (Dgat1)

## Linked pathways
Glycolysis via Dihydroxyacetone phosphate

## Proteins
Diacylglycerol O-acyltransferase 1 (Dgat1, Q9Z2A7); Glycerol-3-phosphate acyltransferase 1, mitochondrial (Gpam, Q61586); Phosphatidate phosphatase LPIN1 (Lpin1, Q91ZP3); 1-acyl-sn-glycerol-3-phosphate acyltransferase beta (Agpat2, Q8K3K7); Glycerol-3-phosphate dehydrogenase [NAD(+)], cytoplasmic (Gpd1, P13707)

## Metabolites
Coenzyme A; DG(20:3(5Z,8Z,11Z)/22:0/0:0); Dihydroxyacetone phosphate; Docosadienoyl-CoA; Docosanoyl-CoA; Glycerol 3-phosphate; Hydrogen Ion; LPA(20:3(5Z,8Z,11Z)/0:0); Meadoyl-CoA; NAD; NADH; PA(20:3(5Z,8Z,11Z)/22:0); Phosphate; TG(20:3(5Z,8Z,11Z)/22:0/22:2(13Z,16Z)); Water